Path2Models BMID000000141227: Terpenoid backbone biosynthesis
Organism: Coxiella burnetii (strain CbuG_Q212)
12 reactions and 19 genes.
The model assigns no subsystems; reactions are grouped by the KEGG pathway of their KEGG reaction, so a group may be only a fragment of its pathway. Arrows are two-way because the pipeline did not curate directions.

- CoA + acetoacetyl-CoA(4-) ⇌ 2 acetyl-CoA(4-) in the intracellular. Acetyl-CoA:acetyl-CoA C-acetyltransferase (EC 2.3.1.16, 2.3.1.9), encoded by CbuG_1031 or CbuG_1424.
- 2 H(+) + (3S)-3-hydroxy-3-methylglutaryl-CoA(5-) + 2 NADPH ⇌ CoA + (R)-mevalonate + 2 NADP(+) in the intracellular. (R)-Mevalonate:NADP+ oxidoreductase (CoA acylating) (EC 1.1.1.34), encoded by CbuG_0298 or CbuG_1393 or MetaCyc_GC8S_298_MONOMER or MetaCyc_GC8S_1391_MONOMER.
- H(+) + (R)-5-phosphonatomevalonate(3-) + ADP ⇌ ATP + (R)-mevalonate in the intracellular. ATP:(R)-mevalonate 5-phosphotransferase (EC 2.7.1.36), encoded by CbuG_1394 or CbuG_1395 or MetaCyc_GC8S_1392_MONOMER.
- 2 H(+) + 2 NADH(2-) + (3S)-3-hydroxy-3-methylglutaryl-CoA(5-) ⇌ CoA + (R)-mevalonate + 2 NAD(+) in the intracellular. (R)-Mevalonate:NAD+ oxidoreductase (CoA-acetylating) (EC 1.1.1.88), encoded by CbuG_0298 or CbuG_1393.
- Dimethylallyl diphosphate ⇌ Isopentenyl diphosphate in the intracellular. Isopentenyl-diphosphate delta3-delta2-isomerase (EC 5.3.3.2), encoded by MetaCyc_GC8S_1394_MONOMER.
- H(+) + CO(2) + ADP + Isopentenyl diphosphate + phosphate ⇌ ATP + (R)-Mevalonate-5-diphosphate in the intracellular. ATP:(R)-5-diphosphomevalonate carboxy-lyase (adding ATP; isopentenyl-diphosphate-forming) (EC 4.1.1.33), encoded by CbuG_1396 or MetaCyc_GC8S_1394_MONOMER.
- (R)-Mevalonate-5-diphosphate + ADP ⇌ H(+) + ATP + (R)-5-phosphonatomevalonate(3-) in the intracellular. ATP:(R)-5-phosphomevalonate phosphotransferase (EC 2.7.4.2), encoded by MetaCyc_GC8S_1393_MONOMER.
- Dimethylallyl diphosphate + Isopentenyl diphosphate ⇌ Geranyl diphosphate + diphosphate(3-) in the intracellular. GPPSYN-RXN (EC 2.5.1.1, 2.5.1.10, 2.5.1.29), encoded by CbuG_0757 or MetaCyc_GC8S_755_MONOMER or MetaCyc_GC8S_1623_MONOMER.
- Geranyl diphosphate + Isopentenyl diphosphate ⇌ diphosphate(3-) + Farnesyl diphosphate in the intracellular. Geranyl-diphosphate:isopentenyl-diphosphate geranyltrans-transferase (EC 2.5.1.1, 2.5.1.10, 2.5.1.29), encoded by CbuG_0757.
- Farnesyl diphosphate + 8 Isopentenyl diphosphate ⇌ 8 diphosphate(3-) + Undecaprenyl diphosphate in the intracellular. (2E,6E)-farnesyl-diphosphate:isopentenyl-diphosphate cistransferase (adding 8 isopentenyl units) (EC 2.5.1.31), encoded by CbuG_0629 or MetaCyc_GC8S_1212_MONOMER or MetaCyc_GC8S_629_MONOMER.
- Farnesyl diphosphate + 5 Isopentenyl diphosphate ⇌ 5 diphosphate(3-) + all-trans-Octaprenyl diphosphate in the intracellular. (2E,6E)-farnesyl-diphosphate:isopentenyl-diphosphate farnesyltranstransferase (adding 5 isopentenyl units) (EC 2.5.1.90), encoded by CbuG_1627.
- H(+) + pyruvate + D-glyceraldehyde 3-phosphate ⇌ CO(2) + 1-deoxy-D-xylulose 5-phosphate(2-) in the intracellular. 1-Deoxy-D-xylulose-5-phosphate pyruvate-lyase (carboxylating) (EC 2.2.1.7), no gene assigned.

Genes: CbuG_1031, CbuG_1424, CbuG_1394, CbuG_1395, MetaCyc_GC8S_1392_MONOMER, CbuG_0298, CbuG_1393, MetaCyc_GC8S_298_MONOMER, MetaCyc_GC8S_1391_MONOMER, CbuG_1396, MetaCyc_GC8S_1394_MONOMER, CbuG_0757, MetaCyc_GC8S_755_MONOMER, MetaCyc_GC8S_1623_MONOMER, CbuG_0629, MetaCyc_GC8S_1212_MONOMER, MetaCyc_GC8S_629_MONOMER, CbuG_1627, MetaCyc_GC8S_1393_MONOMER